A KEGG organism pathway
Organism: Huiozyma naganishii (Eukaryotes > Fungi > Ascomycetes > Saccharomycetes) (part 6 of 8)
Derived from the reference map by orthology, which does not show that the pathway is active here.

## Further reactions
  Acetaldehyde <=> Acetate. Acetaldehyde + NAD+ + H2O <=> Acetate + NADH + H+ (R00710, EC 1.2.1.3). Catalysed by aldehyde dehydrogenase (NAD+): KNAG0A02070, KNAG0E00120, KNAG0E02350, KNAG0I00770, KNAG0L01660.
  Pyruvate <=> (R)-Lactate. (R)-Lactate + 2 Ferricytochrome c <=> Pyruvate + 2 Ferrocytochrome c + 2 H+ (R00197, EC 1.1.2.4). Catalysed by D-lactate dehydrogenase (cytochrome): KNAG0C03700 (KNAG_0C03700).
  Pyruvate <=> Acetyl-CoA. Pyruvate + CoA + NAD+ <=> Acetyl-CoA + CO2 + NADH + H+ (R00209, EC 1.2.1.104). Catalysed by pyruvate dehydrogenase E1 component subunit alpha: KNAG0G01950 (KNAG_0G01950); pyruvate dehydrogenase E1 component subunit beta: KNAG0M00790 (KNAG_0M00790); dihydrolipoyl dehydrogenase: KNAG0L00360; pyruvate dehydrogenase E2 component (dihydrolipoyllysine-residue acetyltransferase): KNAG0M01950 (KNAG_0M01950).
  Pyruvate <=> L-Cysteine. L-Cysteine + H2O <=> Hydrogen sulfide + Pyruvate + Ammonia (R00782, EC 4.4.1.1). Catalysed by cystathionine gamma-lyase: KNAG0D04740.
  L-Cystine <=> Thiocysteine. L-Cystine + H2O <=> Pyruvate + Ammonia + Thiocysteine (R02408, EC 4.4.1.1). Catalysed by cystathionine gamma-lyase: KNAG0D04740.
  L-Cysteate <=> 3-Sulfopyruvate. L-Cysteate + 2-Oxoglutarate <=> 3-Sulfopyruvate + L-Glutamate (R02433, EC 2.6.1.1). Catalysed by aspartate aminotransferase, cytoplasmic: KNAG0A06090; aspartate aminotransferase, mitochondrial: KNAG0A06470.
  Pyruvate <=> Mercaptopyruvate. Mercaptopyruvate + Thioredoxin <=> Hydrogen sulfide + Pyruvate + Thioredoxin disulfide (R03105, EC 2.8.1.2). Catalysed by thiosulfate/3-mercaptopyruvate sulfurtransferase: KNAG0G02650 (KNAG_0G02650).
  3-Sulfinylpyruvate <=> 3-Sulfino-L-alanine. 3-Sulfino-L-alanine + 2-Oxoglutarate <=> 3-Sulfinylpyruvate + L-Glutamate (R02619, EC 2.6.1.1). Catalysed by aspartate aminotransferase, cytoplasmic: KNAG0A06090; aspartate aminotransferase, mitochondrial: KNAG0A06470.
  L-Cysteine + [Enzyme]-cysteine <=> [Enzyme]-S-sulfanylcysteine. [Enzyme]-cysteine + L-Cysteine <=> [Enzyme]-S-sulfanylcysteine + L-Alanine (R07460, EC 2.8.1.7). Catalysed by cysteine desulfurase: KNAG0I01270 (KNAG_0I01270).
  3-Sulfino-L-alanine <=> Hypotaurine. 3-Sulfino-L-alanine <=> Hypotaurine + CO2 (R02466, EC 4.1.1.15). Catalysed by glutamate decarboxylase: KNAG0J00520.
  Taurine <=> L-Cysteate. L-Cysteate <=> Taurine + CO2 (R01682, EC 4.1.1.15). Catalysed by glutamate decarboxylase: KNAG0J00520.
  Pyruvate <=> (R)-Lactate. Pyruvate + (R)-2-Hydroxyglutarate <=> (R)-Lactate + 2-Oxoglutarate (R11593, EC 1.1.99.40). Catalysed by (R)-2-hydroxyglutarate---pyruvate transhydrogenase: KNAG0B02950 (KNAG_0B02950).
  Mercaptopyruvate <=> L-Cysteine. L-Cysteine + 2-Oxoglutarate <=> Mercaptopyruvate + Glutamate (R00896, EC 2.6.1.1). Catalysed by aspartate aminotransferase, cytoplasmic: KNAG0A06090; aspartate aminotransferase, mitochondrial: KNAG0A06470.
  Phosphoenolpyruvate <=> Pyruvate. Nucleoside triphosphate + Pyruvate <=> NDP + Phosphoenolpyruvate (R02320, EC 2.7.1.40). Catalysed by pyruvate kinase: KNAG0D05000, KNAG0E00400.
  Glyoxylate <=> Glycolate. Glycolate + NAD+ <=> Glyoxylate + NADH + H+ (R00717, EC 1.1.1.26). Catalysed by glyoxylate reductase: KNAG0F00440.
  2-Oxoglutarate <=> Succinyl-CoA. 2-Oxoglutarate + CoA + NAD+ <=> Succinyl-CoA + CO2 + NADH + H+ (R08549, EC 1.2.1.105). Catalysed by 2-oxoglutarate dehydrogenase E1 component: KNAG0E01790; dihydrolipoyl dehydrogenase: KNAG0L00360; 2-oxoglutarate dehydrogenase E2 component (dihydrolipoamide succinyltransferase): KNAG0A05140.
  trans,trans-Farnesyl diphosphate <=> Squalene. 2 trans,trans-Farnesyl diphosphate + NADPH + H+ <=> Squalene + 2 Diphosphate + NADP+ (R06223, EC 2.5.1.21). Catalysed by farnesyl-diphosphate farnesyltransferase: KNAG0K00660.
  Lanosterol <=> 4,4-Dimethyl-5alpha-cholesta-8,14,24-trien-3beta-ol. Lanosterol + 6 Reduced ferredoxin + 6 H+ + 3 Oxygen <=> 4,4-Dimethyl-5alpha-cholesta-8,14,24-trien-3beta-ol + Formate + 6 Oxidized ferredoxin + 4 H2O (R12323, EC 1.14.15.36). Catalysed by sterol 14alpha-demethylase: KNAG0B03340.
  (S)-3-Hydroxyisobutyryl-CoA <=> (S)-3-Hydroxyisobutyrate. (S)-3-Hydroxyisobutyryl-CoA + H2O <=> CoA + (S)-3-Hydroxyisobutyrate (R05064, EC 3.1.2.4). Catalysed by 3-hydroxyisobutyryl-CoA hydrolase: KNAG0H01230.
  (S)-Methylmalonate semialdehyde <=> Methylmalonate. (S)-Methylmalonate semialdehyde + NAD+ + H2O <=> Methylmalonate + NADH + H+ (R03869, EC 1.2.1.3). Catalysed by aldehyde dehydrogenase (NAD+): KNAG0A02070, KNAG0E00120, KNAG0E02350, KNAG0I00770, KNAG0L01660.
  (S)-Methylmalonate semialdehyde <=> L-3-Aminoisobutanoate. L-3-Aminoisobutanoate + 2-Oxoglutarate <=> (S)-Methylmalonate semialdehyde + L-Glutamate (R04188, EC 2.6.1.22). Catalysed by 4-aminobutyrate aminotransferase / (S)-3-amino-2-methylpropionate transaminase: KNAG0D03810.
  (9Z,12Z,15Z)-Octadecatrienoic acid <=> Phosphatidylcholine. Phosphatidylcholine + H2O <=> 1-Acyl-sn-glycero-3-phosphocholine + (9Z,12Z,15Z)-Octadecatrienoic acid (R07859, EC 3.1.1.4). Catalysed by TAG lipase / steryl ester hydrolase / phospholipase A2 / LPA acyltransferase: KNAG0C06530, KNAG0L02020.
  Phosphatidylcholine <=> Phosphatidate. Phosphatidylcholine + H2O <=> Phosphatidate + Choline (R01310, EC 3.1.4.4). Catalysed by phospholipase D1/2: KNAG0C01450 (KNAG_0C01450).
  Phenylpyruvate <=> Phenylacetaldehyde. Phenylpyruvate <=> Phenylacetaldehyde + CO2 (R01377, EC 4.1.1.-). Catalysed by phenylpyruvate decarboxylase: KNAG0C04790 (KNAG_0C04790).
  D-Phenylalanine <=> N-Acetyl-D-phenylalanine. Acetyl-CoA + D-Phenylalanine <=> CoA + N-Acetyl-D-phenylalanine (R03903, EC 2.3.1.36). Catalysed by D-amino-acid N-acetyltransferase: KNAG0B02050 (KNAG_0B02050), KNAG0B02060 (KNAG_0B02060).
  2-Phenylacetamide <=> Phenylacetic acid. 2-Phenylacetamide + H2O <=> Phenylacetic acid + Ammonia (R02540, EC 3.5.1.4). Catalysed by amidase: KNAG0A04140 (KNAG_0A04140), KNAG0B06280 (KNAG_0B06280).
  3-Fumarylpyruvate <=> Fumarate + Pyruvate. 3-Fumarylpyruvate + H2O <=> Fumarate + Pyruvate (R01085, EC 3.7.1.5). Catalysed by acylpyruvate hydrolase: KNAG0F01360 (KNAG_0F01360).
  L-Phenylalanine <=> Phenylpyruvate. L-Phenylalanine + Pyruvate <=> Phenylpyruvate + L-Alanine (R00692, EC 2.6.1.58). Catalysed by aromatic amino acid aminotransferase II: KNAG0H03730.
  L-Tyrosine <=> 3-(4-Hydroxyphenyl)pyruvate. L-Tyrosine + Pyruvate <=> 3-(4-Hydroxyphenyl)pyruvate + L-Alanine (R09254, EC 2.6.1.58). Catalysed by aromatic amino acid aminotransferase II: KNAG0H03730.
  D-Ribulose 5-phosphate <=> D-Ribulose. ATP + D-Ribulose <=> ADP + D-Ribulose 5-phosphate (R01526, EC 2.7.1.47). Catalysed by D-ribulokinase: KNAG0H03260 (KNAG_0H03260).
  GMP <=> GDP. GDP + H2O <=> GMP + Orthophosphate (R00328, EC 3.6.1.5). Catalysed by Golgi apyrase: KNAG0L00790.
  GDP <=> GTP. GTP + H2O <=> GDP + Orthophosphate (R00335, EC 3.6.1.5). Catalysed by Golgi apyrase: KNAG0L00790.
  GDP <=> GTP. GTP + Pyruvate <=> GDP + Phosphoenolpyruvate (R00430, EC 2.7.1.40). Catalysed by pyruvate kinase: KNAG0D05000, KNAG0E00400.
  GTP <=> 3',5'-Cyclic GMP. GTP <=> 3',5'-Cyclic GMP + Diphosphate (R00434, EC 4.6.1.1). Catalysed by adenylate cyclase: KNAG0M01710 (KNAG_0M01710).
  3',5'-Cyclic GMP <=> GMP. 3',5'-Cyclic GMP + H2O <=> GMP (R01234, EC 3.1.4.17). Catalysed by 3',5'-cyclic-nucleotide phosphodiesterase: KNAG0E00250 (KNAG_0E00250), KNAG0I00200 (KNAG_0I00200).
  Guanine <=> GMP. GMP + Diphosphate <=> Guanine + 5-Phospho-alpha-D-ribose 1-diphosphate (R01229, EC 2.4.2.8). Catalysed by hypoxanthine phosphoribosyltransferase: KNAG0C04550 (KNAG_0C04550).
  Xanthine <=> Xanthosine 5'-phosphate. Xanthosine 5'-phosphate + Diphosphate <=> Xanthine + 5-Phospho-alpha-D-ribose 1-diphosphate (R02142, EC 2.4.2.8). Catalysed by hypoxanthine phosphoribosyltransferase: KNAG0C04550.
  Xanthosine <=> Xanthine. Xanthosine + Orthophosphate <=> Xanthine + alpha-D-Ribose 1-phosphate (R02297, EC 2.4.2.1). Catalysed by purine-nucleoside phosphorylase: KNAG0B02680.
  dGTP <=> dGMP. dGTP + H2O <=> dGMP + Diphosphate (R01855, EC 3.6.1.-). Catalysed by XTP/dITP diphosphohydrolase: KNAG0G00240 (KNAG_0G00240).
  Deoxyguanosine <=> dGMP. dGMP + H2O <=> Deoxyguanosine + Orthophosphate (R01968, EC 3.1.3.89). Catalysed by 5'-deoxynucleotidase: KNAG0F02290 (KNAG_0F02290), KNAG0M00590 (KNAG_0M00590).
  Deoxyguanosine <=> Guanine. Deoxyguanosine + Orthophosphate <=> Guanine + 2-Deoxy-D-ribose 1-phosphate (R01969, EC 2.4.2.1). Catalysed by purine-nucleoside phosphorylase: KNAG0B02680.
  Dihydrofolate <=> Folate. Dihydrofolate + NAD+ <=> Folate + NADH + H+ (R02235, EC 1.5.1.3). Catalysed by dihydrofolate reductase: KNAG0A03010.
  Folate <=> Tetrahydrofolate. Tetrahydrofolate + 2 NAD+ <=> Folate + 2 NADH + 2 H+ (R00937, EC 1.5.1.3). Catalysed by dihydrofolate reductase: KNAG0A03010.
  5,10-Methylenetetrahydrofolate <=> 5-Methyltetrahydrofolate. 5-Methyltetrahydrofolate + NADP+ <=> 5,10-Methylenetetrahydrofolate + NADPH + H+ (R01224, EC 1.5.1.53). Catalysed by methylenetetrahydrofolate reductase (NADPH): KNAG0A02370 (KNAG_0A02370), KNAG0F02500 (KNAG_0F02500).
  Folinic acid <=> 5,10-Methenyltetrahydrofolate. ATP + Folinic acid + H+ <=> ADP + Orthophosphate + 5,10-Methenyltetrahydrofolate (R02301, EC 6.3.3.2). Catalysed by 5-formyltetrahydrofolate cyclo-ligase: KNAG0M00150 (KNAG_0M00150).
  Tetrahydrofolate <=> 10-Formyltetrahydrofolate. L-Methionyl-tRNA + 10-Formyltetrahydrofolate <=> Tetrahydrofolate + N-Formylmethionyl-tRNA (R03940, EC 2.1.2.9). Catalysed by methionyl-tRNA formyltransferase: KNAG0C02940 (KNAG_0C02940).
  Tetrahydrofolate <=> 5,10-Methenyltetrahydrofolate. 5'-Phosphoribosylglycinamide + 5,10-Methenyltetrahydrofolate + H2O <=> 5'-Phosphoribosyl-N-formylglycinamide + Tetrahydrofolate (R04326, EC 2.1.2.2). Catalysed by phosphoribosylglycinamide formyltransferase: KNAG0C04480.
  Folate <=> Tetrahydrofolate. Tetrahydrofolate + 2 NADP+ <=> Folate + 2 NADPH + 2 H+ (R00940, EC 1.5.1.3). Catalysed by dihydrofolate reductase: KNAG0A03010.
  Dihydrofolate <=> Folate. Dihydrofolate + NADP+ <=> Folate + NADPH + H+ (R02236, EC 1.5.1.3). Catalysed by dihydrofolate reductase: KNAG0A03010.
  Thiosulfate <=> Sulfite. Thiosulfate + Cyanide ion <=> Sulfite + Thiocyanate (R01931, EC 2.8.1.1). Catalysed by thiosulfate/3-mercaptopyruvate sulfurtransferase: KNAG0G02650.
  Sulfate <=> Adenylyl sulfate. ADP + Sulfate <=> Orthophosphate + Adenylyl sulfate (R00530, EC 2.7.7.5). Catalysed by sulfate adenylyltransferase (ADP) / ATP adenylyltransferase: KNAG0C00330 (KNAG_0C00330), KNAG0F00110 (KNAG_0F00110).
  Adenylyl sulfate <=> P1,P4-Bis(5'-adenosyl)tetraphosphate. Adenylyl sulfate + ATP <=> Sulfate + P1,P4-Bis(5'-adenosyl)tetraphosphate (R01618, EC 2.7.7.53). Catalysed by sulfate adenylyltransferase (ADP) / ATP adenylyltransferase: KNAG0C00330, KNAG0F00110.
  ADP <=> AMP. ADP + H2O <=> AMP + Orthophosphate (R00122, EC 3.6.1.5). Catalysed by Golgi apyrase: KNAG0L00790.
  AMP <=> Adenosine. ATP + Adenosine <=> ADP + AMP (R00185, EC 2.7.1.20). Catalysed by adenosine kinase: KNAG0D01170 (KNAG_0D01170).
  Adenosine <=> Adenine. Adenosine + Orthophosphate <=> Adenine + alpha-D-Ribose 1-phosphate (R01561, EC 2.4.2.1). Catalysed by purine-nucleoside phosphorylase: KNAG0B02680.
  AMP <=> Adenine. AMP + Diphosphate <=> Adenine + 5-Phospho-alpha-D-ribose 1-diphosphate (R00190, EC 2.4.2.7). Catalysed by adenine phosphoribosyltransferase: KNAG0B03520 (KNAG_0B03520), KNAG0C03060 (KNAG_0C03060).
  P1,P4-Bis(5'-adenosyl)tetraphosphate <=> ADP. ADP + ATP <=> Orthophosphate + P1,P4-Bis(5'-adenosyl)tetraphosphate (R00126, EC 2.7.7.53). Catalysed by sulfate adenylyltransferase (ADP) / ATP adenylyltransferase: KNAG0C00330, KNAG0F00110.
  ATP <=> 3',5'-Cyclic AMP. ATP <=> 3',5'-Cyclic AMP + Diphosphate (R00089, EC 4.6.1.1). Catalysed by adenylate cyclase: KNAG0M01710.
  3',5'-Cyclic AMP <=> AMP. 3',5'-Cyclic AMP + H2O <=> AMP (R00191, EC 3.1.4.17). Catalysed by 3',5'-cyclic-nucleotide phosphodiesterase: KNAG0E00250, KNAG0I00200.
  dATP <=> dADP. dATP + Pyruvate <=> dADP + Phosphoenolpyruvate (R01138, EC 2.7.1.40). Catalysed by pyruvate kinase: KNAG0D05000, KNAG0E00400.
  dADP <=> dAMP. ATP + dAMP <=> ADP + dADP (R01547, EC 2.7.4.3). Catalysed by adenylate kinase: KNAG0A04350; adenylate kinase: KNAG0C03770.
  dAMP <=> Deoxyadenosine. dAMP + H2O <=> Deoxyadenosine + Orthophosphate (R02088, EC 3.1.3.89). Catalysed by 5'-deoxynucleotidase: KNAG0F02290, KNAG0M00590.
  Deoxyadenosine <=> Adenine. Deoxyadenosine + Orthophosphate <=> Adenine + 2-Deoxy-D-ribose 1-phosphate (R02557, EC 2.4.2.1). Catalysed by purine-nucleoside phosphorylase: KNAG0B02680.
  L-Methionine <=> L-Methionine S-oxide. L-Methionine + Thioredoxin disulfide + H2O <=> L-Methionine S-oxide + Thioredoxin (R02025, EC 1.8.4.14). Catalysed by L-methionine (R)-S-oxide reductase: KNAG0H00440 (KNAG_0H00440).
  1-(5'-Phosphoribosyl)-5-amino-4-imidazolecarboxamide <=> 5-Amino-4-imidazolecarboxyamide. 1-(5'-Phosphoribosyl)-5-amino-4-imidazolecarboxamide + Diphosphate <=> 5-Amino-4-imidazolecarboxyamide + 5-Phospho-alpha-D-ribose 1-diphosphate (R04378, EC 2.4.2.7). Catalysed by adenine phosphoribosyltransferase: KNAG0B03520, KNAG0C03060.
  Hypoxanthine <=> Adenine. Adenine + H2O <=> Hypoxanthine + Ammonia (R01244, EC 3.5.4.2). Catalysed by adenine deaminase: KNAG0F01480 (KNAG_0F01480).
  Hypoxanthine <=> Deoxyinosine. Deoxyinosine + Orthophosphate <=> Hypoxanthine + 2-Deoxy-D-ribose 1-phosphate (R02748, EC 2.4.2.1). Catalysed by purine-nucleoside phosphorylase: KNAG0B02680.
  IMP <=> Hypoxanthine. IMP + Diphosphate <=> Hypoxanthine + 5-Phospho-alpha-D-ribose 1-diphosphate (R01132, EC 2.4.2.8). Catalysed by hypoxanthine phosphoribosyltransferase: KNAG0C04550.
  Dimethylallyl diphosphate <=> tRNA containing 6-isopentenyladenosine. Dimethylallyl diphosphate + tRNA adenine <=> Diphosphate + tRNA containing 6-isopentenyladenosine (R01122, EC 2.5.1.75). Catalysed by tRNA dimethylallyltransferase: KNAG0J01860 (KNAG_0J01860).
  D-Fructose <=> D-Fructose 6-phosphate. ATP + D-Fructose <=> ADP + D-Fructose 6-phosphate (R00760, EC 2.7.1.1). Catalysed by hexokinase: KNAG0B06640, KNAG0C00400, KNAG0D03030, KNAG0F00230, KNAG0I00140.
  D-Fructose 1-phosphate <=> Glycerone phosphate. D-Fructose 1-phosphate <=> Glycerone phosphate + D-Glyceraldehyde (R02568, EC 4.1.2.13). Catalysed by fructose-bisphosphate aldolase, class II: KNAG0A07220.
  alpha-D-Glucose <=> beta-D-Glucose (R01602, EC 5.1.3.3). Catalysed by aldose 1-epimerase: KNAG0K01390.
  beta-D-Glucose <=> beta-D-Glucose 6-phosphate. ATP + beta-D-Glucose <=> ADP + beta-D-Glucose 6-phosphate (R01600, EC 2.7.1.1). Catalysed by hexokinase: KNAG0B06640, KNAG0C00400, KNAG0D03030, KNAG0F00230, KNAG0I00140.
  alpha-D-Glucose <=> Dextrin. Dextrin + H2O <=> D-Glucose + Dextrin (R01791, EC 3.2.1.3). Catalysed by glucoamylase: KNAG0H02080 (KNAG_0H02080).
  CTP <=> CMP. CTP + H2O <=> CMP + Diphosphate (R00515, EC 3.6.1.-). Catalysed by nucleoside triphosphate pyrophosphatase: KNAG0H03460 (KNAG_0H03460).
  Cytidine <=> Uridine. Cytidine + H2O <=> Uridine + Ammonia (R01878, EC 3.5.4.5). Catalysed by cytidine deaminase: KNAG0A02700 (KNAG_0A02700).
  Uridine <=> Uracil. Uridine + H2O <=> Uracil + D-Ribose (R01080, EC 3.2.2.3). Catalysed by uridine nucleosidase: KNAG0C04540 (KNAG_0C04540).
  Uracil <=> Cytosine. Cytosine + H2O <=> Uracil + Ammonia (R00974, EC 3.5.4.1). Catalysed by cytosine/creatinine deaminase: KNAG0H00690 (KNAG_0H00690).
  CMP <=> Cytidine. ATP + Cytidine <=> ADP + CMP (R00513, EC 2.7.1.48). Catalysed by uridine kinase: KNAG0D00550 (KNAG_0D00550), KNAG0H01380 (KNAG_0H01380).
  CMP <=> Cytidine. UTP + Cytidine <=> UDP + CMP (R00516). Catalysed by uridine kinase: KNAG0D00550, KNAG0H01380.
  CMP <=> Cytidine. GTP + Cytidine <=> GDP + CMP (R00517, EC 2.7.1.48). Catalysed by uridine kinase: KNAG0D00550, KNAG0H01380.
  CMP <=> Cytidine. dATP + Cytidine <=> dADP + CMP (R01548). Catalysed by uridine kinase: KNAG0D00550, KNAG0H01380.
  CMP <=> Cytidine. dGTP + Cytidine <=> dGDP + CMP (R02091). Catalysed by uridine kinase: KNAG0D00550, KNAG0H01380.
  CMP <=> Cytidine. dCTP + Cytidine <=> dCDP + CMP (R02371). Catalysed by uridine kinase: KNAG0D00550, KNAG0H01380.
  CMP <=> Cytidine. dUTP + Cytidine <=> dUDP + CMP (R02372). Catalysed by uridine kinase: KNAG0D00550, KNAG0H01380.
  CTP <=> CDP. CTP + H2O <=> CDP + Orthophosphate (R00569, EC 3.6.1.5). Catalysed by Golgi apyrase: KNAG0L00790.
  CDP <=> CMP. ATP + CMP <=> ADP + CDP (R00512, EC 2.7.4.14). Catalysed by UMP-CMP kinase: KNAG0H00140.
  CDP <=> CMP. CDP + H2O <=> CMP + Orthophosphate (R00514, EC 3.6.1.5). Catalysed by Golgi apyrase: KNAG0L00790.
  UTP <=> UDP. UTP + H2O <=> UDP + Orthophosphate (R00159, EC 3.6.1.5). Catalysed by Golgi apyrase: KNAG0L00790.
  dUDP <=> dUMP. ATP + dUMP <=> ADP + dUDP (R02098, EC 2.7.4.9). Catalysed by dTMP kinase: KNAG0A04670.
  dUMP <=> dCMP. dCMP + H2O <=> dUMP + Ammonia (R01663, EC 3.5.4.12). Catalysed by dCMP deaminase: KNAG0H03810 (KNAG_0H03810).
  D-Serine <=> Pyruvate. D-Serine <=> Pyruvate + Ammonia (R00221, EC 4.3.1.18). Catalysed by D-serine ammonia-lyase: KNAG0G01380 (KNAG_0G01380).
  L-Serine <=> Dehydroalanine. L-Serine <=> Dehydroalanine + H2O (R00590, EC 4.3.1.17). Catalysed by L-serine/L-threonine ammonia-lyase: KNAG0A01150, KNAG0C00180, KNAG0D05380.
  L-Serine <=> L-Cysteine. L-Serine + Hydrogen sulfide <=> L-Cysteine + H2O (R00891, EC 4.2.1.22). Catalysed by cystathionine beta-synthase: KNAG0J02670.
  L-Serine <=> 5,10-Methylenetetrahydromethanopterin. L-Serine + 5,6,7,8-Tetrahydromethanopterin <=> 5,10-Methylenetetrahydromethanopterin + Glycine + H2O (R09099, EC 2.1.2.1). Catalysed by glycine hydroxymethyltransferase: KNAG0C01850, KNAG0E03250.
  UDP-N-acetyl-alpha-D-glucosamine <=> Chitin. UDP-N-acetyl-alpha-D-glucosamine + Chitin <=> UDP + Chitin (R02335, EC 2.4.1.16). Catalysed by chitin synthase: KNAG0F01160 (KNAG_0F01160), KNAG0K01330 (KNAG_0K01330), KNAG0K01570 (KNAG_0K01570), KNAG0K01590 (KNAG_0K01590).
  Chitin <=> N-Acetyl-D-glucosamine. Chitin + H2O <=> N-Acetyl-D-glucosamine + Chitin (R01206, EC 3.2.1.14). Catalysed by chitinase: KNAG0C04870 (KNAG_0C04870), KNAG0F03090 (KNAG_0F03090).
  Chitin <=> Chitosan. Chitin + n H2O <=> Chitosan + n Acetate (R02333, EC 3.5.1.41). Catalysed by chitin deacetylase: KNAG0I02950 (KNAG_0I02950).
  Chitin <=> Chitobiose. Chitin + H2O <=> Chitobiose + Chitin (R02334, EC 3.2.1.14). Catalysed by chitinase: KNAG0C04870, KNAG0F03090.
  Uroporphyrinogen I <=> Coproporphyrinogen I. Uroporphyrinogen I <=> Coproporphyrinogen I + 4 CO2 (R04972, EC 4.1.1.37). Catalysed by uroporphyrinogen decarboxylase: KNAG0H01140.
  Heme <=> Cytochrome c. Cytochrome c <=> Apocytochrome c + Heme (R02480, EC 4.4.1.17). Catalysed by cytochrome c heme-lyase: KNAG0D05010 (KNAG_0D05010), KNAG0H00300 (KNAG_0H00300).
  Heme <=> Heme O. Heme + H2O + trans,trans-Farnesyl diphosphate <=> Heme O + Diphosphate (R07411, EC 2.5.1.141). Catalysed by heme o synthase: KNAG0J01930 (KNAG_0J01930).
  Heme O <=> Heme A. Heme O + H2O + 2 Acceptor <=> Heme A + 2 Reduced acceptor (R07412, EC 1.17.99.9). Catalysed by heme a synthase: KNAG0G01560 (KNAG_0G01560).
  Hydroxyproline <=> L-1-Pyrroline-3-hydroxy-5-carboxylate. Hydroxyproline + NAD+ <=> L-1-Pyrroline-3-hydroxy-5-carboxylate + NADH + H+ (R03291, EC 1.5.1.2). Catalysed by pyrroline-5-carboxylate reductase: KNAG0F03700.
  Hydroxyproline <=> L-1-Pyrroline-3-hydroxy-5-carboxylate. Hydroxyproline + NADP+ <=> L-1-Pyrroline-3-hydroxy-5-carboxylate + NADPH + H+ (R03293, EC 1.5.1.2). Catalysed by pyrroline-5-carboxylate reductase: KNAG0F03700.
  alpha-D-Ribose 1-phosphate <=> D-Ribose 5-phosphate (R01057, EC 5.4.2.2). Catalysed by phosphoglucomutase: KNAG0A06280, KNAG0E02390, KNAG0J00270.
  UMP <=> UTP. UTP + H2O <=> UMP + Diphosphate (R00662, EC 3.6.1.-). Catalysed by nucleoside triphosphate pyrophosphatase: KNAG0H03460.
  UMP <=> Uracil. UMP + Diphosphate <=> Uracil + 5-Phospho-alpha-D-ribose 1-diphosphate (R00966, EC 2.4.2.9). Catalysed by uracil phosphoribosyltransferase: KNAG0H03640 (KNAG_0H03640).
  UMP <=> Uridine. UTP + Uridine <=> UDP + UMP (R00967). Catalysed by uridine kinase: KNAG0D00550, KNAG0H01380.
  UMP <=> Uridine. GTP + Uridine <=> GDP + UMP (R00968, EC 2.7.1.48). Catalysed by uridine kinase: KNAG0D00550, KNAG0H01380.
  UMP <=> Uridine. ITP + Uridine <=> IDP + UMP (R00970). Catalysed by uridine kinase: KNAG0D00550, KNAG0H01380.
  UMP <=> Uridine. dGTP + Uridine <=> dGDP + UMP (R01880). Catalysed by uridine kinase: KNAG0D00550, KNAG0H01380.
  UMP <=> Uridine. dTTP + Uridine <=> dTDP + UMP (R02097). Catalysed by uridine kinase: KNAG0D00550, KNAG0H01380.
  UMP <=> Uridine. dCTP + Uridine <=> dCDP + UMP (R02327). Catalysed by uridine kinase: KNAG0D00550, KNAG0H01380.
  UMP <=> Uridine. dUTP + Uridine <=> dUDP + UMP (R02332). Catalysed by uridine kinase: KNAG0D00550, KNAG0H01380.
  Riboflavin <=> FMN. FMN + H2O <=> Riboflavin + Orthophosphate (R00548, EC 3.1.3.2). Catalysed by low molecular weight phosphotyrosine protein phosphatase: KNAG0A07300.
  Thiamin diphosphate <=> Thiamin triphosphate. Thiamin diphosphate + ADP <=> Thiamin triphosphate + AMP (R11319, EC 2.7.4.3). Catalysed by adenylate kinase: KNAG0A04350.
  1-Phosphatidyl-D-myo-inositol <=> Inositol 1-phosphate. 1-Phosphatidyl-D-myo-inositol + H2O <=> Inositol 1-phosphate + 1,2-Diacyl-sn-glycerol (R03332, EC 3.1.4.11). Catalysed by phosphatidylinositol phospholipase C, delta: KNAG0E02820.
  Inositol 1-phosphate <=> myo-Inositol. Inositol 1-phosphate + H2O <=> myo-Inositol + Orthophosphate (R01185, EC 3.1.3.25). Catalysed by myo-inositol-1(or 4)-monophosphatase: KNAG0B04880, KNAG0F03360.
  myo-Inositol + CDP-diacylglycerol <=> 1-Phosphatidyl-D-myo-inositol. CDP-diacylglycerol + myo-Inositol <=> CMP + 1-Phosphatidyl-D-myo-inositol (R01802, EC 2.7.8.11). Catalysed by CDP-diacylglycerol--inositol 3-phosphatidyltransferase: KNAG0A07630 (KNAG_0A07630).
  1-Phosphatidyl-D-myo-inositol <=> 1-Phosphatidyl-1D-myo-inositol 3-phosphate. ATP + 1-Phosphatidyl-D-myo-inositol <=> ADP + 1-Phosphatidyl-1D-myo-inositol 3-phosphate (R03362, EC 2.7.1.137). Catalysed by phosphatidylinositol 3-kinase: KNAG0A02620 (KNAG_0A02620).
  1-Phosphatidyl-D-myo-inositol <=> 1-Phosphatidyl-1D-myo-inositol 3-phosphate. 1-Phosphatidyl-1D-myo-inositol 3-phosphate + H2O <=> 1-Phosphatidyl-D-myo-inositol + Orthophosphate (R03363, EC 3.1.3.67). Catalysed by phosphatidylinositol-3,4,5-trisphosphate 3-phosphatase and dual-specificity protein phosphatase PTEN: KNAG0I02210 (KNAG_0I02210).
  1-Phosphatidyl-D-myo-inositol <=> 1-Phosphatidyl-1D-myo-inositol 4-phosphate. 1-Phosphatidyl-1D-myo-inositol 4-phosphate + H2O <=> 1-Phosphatidyl-D-myo-inositol + Orthophosphate (R11680, EC 3.1.3.-). Catalysed by phosphatidylinositol 4-phosphatase: KNAG0G00140 (KNAG_0G00140).
  1-Phosphatidyl-1D-myo-inositol 4-phosphate <=> 1-Phosphatidyl-D-myo-inositol 4,5-bisphosphate. 1-Phosphatidyl-D-myo-inositol 4,5-bisphosphate + H2O <=> 1-Phosphatidyl-1D-myo-inositol 4-phosphate + Orthophosphate (R04404, EC 3.1.3.36). Catalysed by synaptojanin: KNAG0E03590 (KNAG_0E03590), KNAG0H03430 (KNAG_0H03430), KNAG0I02010 (KNAG_0I02010).
  (GlcN)1 (Ino-P)1 <=> 6-(alpha-D-glucosaminyl)-1D-myo-inositol. G00144 + H2O <=> 6-(alpha-D-glucosaminyl)-1D-myo-inositol + Phosphatidate (R06623, EC 3.1.4.50). Catalysed by glycosylphosphatidylinositol phospholipase D: KNAG0C02670 (KNAG_0C02670).
  (GlcN)1 (Ino(acyl)-P)1 (Man)3 (EtN)1 (P)1 <=> (GlcN)1 (Ino(acyl)-P)1 (Man)4 (EtN)1 (P)1. Dolichyl phosphate D-mannose + G00149 <=> Dolichyl phosphate + G00140 (R07129, EC 2.4.1.-). Catalysed by GPI mannosyltransferase 4: KNAG0C04580 (KNAG_0C04580).
  (GlcN)1 (Ino(acyl)-P)1 (Man)4 (EtN)1 (P)1 <=> (GlcN)1 (Ino(acyl)-P)1 (Man)4 (EtN)2 (P)2. Phosphatidylethanolamine + G00140 <=> 1,2-Diacyl-sn-glycerol + G00141 (R05923, EC 2.7.-.-). Catalysed by GPI ethanolamine phosphate transferase 2/3 subunit F: KNAG0M01570; GPI ethanolamine phosphate transferase 3 subunit O: KNAG0J02820.
  (GlcN)1 (Ino(acyl)-P)1 (Man)4 (EtN)2 (P)2 <=> (GlcN)1 (Ino(acyl)-P)1 (Man)4 (EtN)3 (P)3. Phosphatidylethanolamine + G00141 <=> 1,2-Diacyl-sn-glycerol + G00151 (R05924, EC 2.7.-.-). Catalysed by GPI ethanolamine phosphate transferase 2/3 subunit F: KNAG0M01570; ethanolamine phosphate transferase 2 subunit G: KNAG0C05830.
  Menaquinone <=> Menaquinol. Menaquinone + H+ + NADH <=> Menaquinol + NAD+ (R02964, EC 1.6.5.2). Catalysed by NAD(P)H dehydrogenase (quinone): KNAG0H01280 (KNAG_0H01280), KNAG0H01770 (KNAG_0H01770), KNAG0I01110 (KNAG_0I01110).
  2-Polyprenyl-6-methoxyphenol <=> 2-Polyprenyl-6-methoxy-1,4-benzoquinone. 2-Polyprenyl-6-methoxyphenol + Oxygen <=> 2-Polyprenyl-6-methoxy-1,4-benzoquinone + H2O (R08773, EC 1.14.13.-). Catalysed by 4-hydroxy-3-polyprenylbenzoate 5-hydroxylase / 2-methoxy-6-polyprenylphenol 4-hydroxylase: KNAG0B00490.
  2-Polyprenyl-6-methoxy-1,4-benzoquinone <=> 2-Polyprenyl-3-methyl-6-methoxy-1,4-benzoquinone. 2-Polyprenyl-6-methoxy-1,4-benzoquinone + S-Adenosyl-L-methionine <=> 2-Polyprenyl-3-methyl-6-methoxy-1,4-benzoquinone + S-Adenosyl-L-homocysteine (R08774). Catalysed by 2-methoxy-6-polyprenyl-1,4-benzoquinol methylase: KNAG0G03380.
  2-Polyprenyl-3-methyl-6-methoxy-1,4-benzoquinone <=> 2-Polyprenyl-3-methyl-5-hydroxy-6-methoxy-1,4-benzoquinone. 2-Polyprenyl-3-methyl-6-methoxy-1,4-benzoquinone + Reduced acceptor + Oxygen <=> 2-Polyprenyl-3-methyl-5-hydroxy-6-methoxy-1,4-benzoquinone + Acceptor + H2O (R08775, EC 1.14.13.-). Catalysed by 3-demethoxyubiquinol 3-hydroxylase: KNAG0B04180.
  L-Homocysteine <=> L-Methionine. S-Methyl-L-methionine + L-Homocysteine <=> 2 L-Methionine (R11063, EC 2.1.1.10). Catalysed by homocysteine S-methyltransferase: KNAG0B06970 (KNAG_0B06970).
  Sucrose <=> D-Glucose + D-Fructose. Sucrose + H2O <=> D-Fructose + D-Glucose (R00801, EC 3.2.1.26). Catalysed by beta-fructofuranosidase: KNAG0E01410 (KNAG_0E01410).
  alpha,alpha-Trehalose <=> D-Glucose. alpha,alpha-Trehalose + H2O <=> 2 D-Glucose (R00010, EC 3.2.1.28). Catalysed by alpha,alpha-trehalase: KNAG0C03300 (KNAG_0C03300), KNAG0J01120 (KNAG_0J01120).
  UDP-glucose <=> alpha,alpha'-Trehalose 6-phosphate. UDP-glucose + alpha-D-Glucose 6-phosphate <=> UDP + alpha,alpha'-Trehalose 6-phosphate (R02737, EC 2.4.1.15). Catalysed by trehalose 6-phosphate synthase: KNAG0B01340 (KNAG_0B01340); trehalose 6-phosphate synthase/phosphatase: KNAG0D01880 (KNAG_0D01880).
  alpha,alpha'-Trehalose 6-phosphate <=> alpha,alpha-Trehalose. alpha,alpha'-Trehalose 6-phosphate + H2O <=> alpha,alpha-Trehalose + Orthophosphate (R02778, EC 3.1.3.12). Catalysed by trehalose 6-phosphate synthase/phosphatase: KNAG0D01880.
  UDP-glucose <=> 1,3-beta-D-Glucan. UDP-glucose + 1,3-beta-D-Glucan <=> UDP + 1,3-beta-D-Glucan (R03118, EC 2.4.1.34). Catalysed by 1,3-beta-glucan synthase: KNAG0B05680 (KNAG_0B05680), KNAG0D03920 (KNAG_0D03920), KNAG0E01270 (KNAG_0E01270).
  1,3-beta-D-Glucan <=> D-Glucose. 1,3-beta-D-Glucan + H2O <=> D-Glucose + 1,3-beta-D-Glucan (R00308, EC 3.2.1.58). Catalysed by glucan 1,3-beta-glucosidase: KNAG0B03180 (KNAG_0B03180), KNAG0F03220 (KNAG_0F03220), KNAG0K00150 (KNAG_0K00150), KNAG0M00890 (KNAG_0M00890).
  D-Glucuronolactone <=> D-Glucarate. D-Glucuronolactone + NAD+ + 2 H2O <=> D-Glucarate + NADH + H+ (R02957, EC 1.2.1.3). Catalysed by aldehyde dehydrogenase (NAD+): KNAG0A02070, KNAG0E00120, KNAG0E02350, KNAG0I00770, KNAG0L01660.
  O-Succinyl-L-homoserine <=> 2-Oxobutanoate. O-Succinyl-L-homoserine + H2O <=> 2-Oxobutanoate + Succinate + Ammonia (R00999, EC 2.5.1.48). Catalysed by cystathionine gamma-synthase: KNAG0M00330.
  O-Succinyl-L-homoserine <=> L-Homocysteine. O-Succinyl-L-homoserine + Hydrogen sulfide <=> L-Homocysteine + Succinate (R01288, EC 2.5.1.48). Catalysed by cystathionine gamma-synthase: KNAG0M00330.
  Indole-3-acetaldehyde <=> Indole-3-acetate. Indole-3-acetaldehyde + NAD+ + H2O <=> Indole-3-acetate + NADH + H+ (R02678, EC 1.2.1.3). Catalysed by aldehyde dehydrogenase (NAD+): KNAG0A02070, KNAG0E00120, KNAG0E02350, KNAG0I00770, KNAG0L01660.
  (Indol-3-yl)acetamide <=> Indole-3-acetate. (Indol-3-yl)acetamide + H2O <=> Indole-3-acetate + Ammonia (R03096, EC 3.5.1.4). Catalysed by amidase: KNAG0A04140, KNAG0B06280.
  L-Kynurenine <=> 4-(2-Aminophenyl)-2,4-dioxobutanoate. L-Kynurenine + 2-Oxoglutarate <=> 4-(2-Aminophenyl)-2,4-dioxobutanoate + L-Glutamate (R01956, EC 2.6.1.7). Catalysed by kynurenine aminotransferase: KNAG0B05320 (KNAG_0B05320).

Name of this pathway: Metabolic pathways - Huiozyma naganishii
KEGG pathway kng01100
